Peroxisome - Paenarthrobacter sp. R1
KEGG pathway phrz04146
Organism: Paenarthrobacter sp. R1 (Prokaryotes > Bacteria > Actinomycetota > Paenarthrobacter)
Genes are placed on KEGG's reference pathway by orthology. The organism may not use every step.
Only part of this genome's gene assignments is listed here.
Class: Cellular Processes > Transport and catabolism

Genes
  QN084_17455: NADP-dependent isocitrate dehydrogenase [K00031; EC 1.1.1.42]
  QN084_22105: acyl-CoA dehydrogenase [K00232; EC 1.3.3.6]
  QN084_07375: alanine--glyoxylate aminotransferase family protein [K00830; EC 2.6.1.44, 2.6.1.45, 2.6.1.51]
  QN084_18000: AMP-dependent synthetase\/ligase [K01897; EC 6.2.1.3]
  QN084_19615: long-chain fatty acid--CoA ligase [K01897; EC 6.2.1.3]
  nudC (QN084_03570): (GenBank) NAD(+) diphosphatase [K03426; EC 3.6.1.22]
  QN084_05130: catalase [K03781; EC 1.11.1.6]
  QN084_21530: catalase [K03781; EC 1.11.1.6]
  QN084_21855: superoxide dismutase [K04564; EC 1.15.1.1]
